JX_bin_5_pep (JianfengLiu1/Biohydrogen_GEMs_iMeta): Amino acids and related molecules
Organism: an organism or community that the file does not name
11 reactions and 8 genes.
The model file names no subsystems; reactions are grouped by the subsystem or pathway that their identifiers have in BiGG, VMH, KEGG or MetaCyc, so a group may be only a fragment of its pathway.

1. Dihydroxy acid dehydratase  2 3 dihydroxy 3 methylpentanoate (DHAD3)
   (R)-2,3-Dihydroxy-3-methylpentanoate -> R 2 Oxo 3 methylpentanoate + H2O  (cytosol)
   Genes: JX_bin_5_GM001213

2. Isoleucine dehydrogenase (ILEDHr), EC 1.4.1.20, 1.4.1.9
   H2O + L-Isoleucine + NAD+ <-> R 2 Oxo 3 methylpentanoate + H+ + NADH + Ammonium  (cytosol)

3. 3 hydroxyisobutyryl CoA hydrolase (HIBHr), EC 3.1.2.4
   H2O + S 3 Hydroxyisobutyryl CoA C25H38N7O18P3S -> 3-Hydroxy-2-methylpropanoate + CoA + 2 H+  (cytosol)

4. Imidazole glycerol 3 phosphate synthase (IG3PS_1), EC 2.4.2.-, 4.1.3.-
   L-Glutamine + 5-[(5-phospho-1-deoxyribulos-1-ylamino)methylideneamino]-1-(5-phosphoribosyl)imidazole-4-carboxamide -> 5-Amino-1-(5-Phospho-D-ribosyl)imidazole-4-carboxamide + D-erythro-1-(Imidazol-4-yl)glycerol 3-phosphate + L-Glutamate + H+  (cytosol)
   Genes: JX_bin_5_GM001964

5. Histidinol phosphate transaminase (HSTPTr), EC 2.6.1.9
   L-Glutamate + 3-(Imidazol-4-yl)-2-oxopropyl phosphate <-> 2-Oxoglutarate + L-Histidinol phosphate  (cytosol)
   Genes: JX_bin_5_GM000453

6. Ornithine transaminase (ORNTA_1), EC 2.6.1.13
   2-Oxoglutarate + L Ornithine -> L-Glutamate 5-semialdehyde + L-Glutamate  (cytosol)
   Genes: JX_bin_5_GM000279

7. Ornithine transacetylase (ORNTAC_1), EC 2.3.1.35
   N2-Acetyl-L-ornithine + L-Glutamate <-> N-Acetyl-L-glutamate + L Ornithine  (cytosol)
   Genes: JX_bin_5_GM000682

8. Ornithine carbamoyltransferase (OCBT_1), EC 2.1.3.3
   Carbamoyl phosphate + L Ornithine <-> L-Citrulline + H+ + Phosphate  (cytosol)
   Genes: JX_bin_5_GM000685

9. L methionine S oxide reductase  trdrd (METSR_S1), EC 1.8.4.13, 1.8.4.14
   L Methionine S oxide + Reduced thioredoxin -> H2O + L-Methionine + Oxidized thioredoxin  (cytosol)
   Genes: JX_bin_5_GM001097

10. Methylmalonate semialdehyde dehydrogenase  acylating (MMSDHir)
   CoA + S Methylmalonate semialdehyde + NAD+ -> CO2 + NADH + Propanoyl-CoA  (cytosol)

11. Phosphoribosyl AMP cyclohydrolase (PRAMPC_1), EC 3.5.4.19
   H2O + 1-(5-Phosphoribosyl)-AMP -> 1-(5-Phosphoribosyl)-5-[(5-phosphoribosylamino)methylideneamino]imidazole-4-carboxamide  (cytosol)
   Genes: JX_bin_5_GM001963